One subsystem of 60133.73 (emmamglass/ProbioticsAndWomensHealth), a genome-scale metabolic model of Prevotella pallens: 15 reactions and 11 genes.
The model file names no subsystems; reactions are grouped by the subsystem or pathway that their identifiers have in BiGG, VMH, KEGG or MetaCyc, so a group may be only a fragment of its pathway.
Identifiers like pmz:HMPREF0659_A6052 are KEGG genes, often of other species, which seem to stand in for this genome's matching genes.

1. (1R,6R)-6-hydroxy-2-succinylcyclohexa-2,4-diene-1-carboxylate hydrolyase (2-succinylbenzoate-forming), EC 4.2.1.113
   SHCHC => Succinylbenzoate + H2O  (cytosol)
   Genes: pmz:HMPREF0659_A6052

2. O-Succinylbenzoate:CoA ligase (AMP-forming), EC 6.2.1.26
   Succinylbenzoate + ATP + CoA => Succinylbenzoyl-CoA + PPi + AMP + H+  (cytosol)
   Genes: pit:PIN17_A1102

3. Naphthoate Synthase, EC 4.1.3.36
   Succinylbenzoyl-CoA + H+ <=> 1,4-Dihydroxy-2-naphthoyl-CoA + H2O  (cytosol)
   Genes: pit:PIN17_A1104

4. 1,4-dihydroxy-2-naphthoyl-CoA hydrolase, EC 3.1.2.28
   H2O + 1,4-Dihydroxy-2-naphthoyl-CoA => 1-4-Dihydroxy-2-naphthoate + CoA + H+  (cytosol)
   Genes: pit:PIN17_A1107

5. rxn04673, EC 2.5.1.-
   Phytyl diphosphate + 1-4-Dihydroxy-2-naphthoate => Demethylphylloquinone + CO2 + PPi + 2 H+  (cytosol)
   Genes: pit:PIN17_A1490

6. rxn04674, EC 2.1.1.163
   Demethylphylloquinone + S-Adenosyl-L-methionine => Vitamin K1 + S-Adenosyl-homocysteine + H+  (cytosol)
   Genes: pit:PIN17_A1649

7. R08774, EC 2.1.1.201
   2-Polyprenyl-6-methoxy-1,4-benzoquinone + S-Adenosyl-L-methionine <=> 2-Polyprenyl-3-methyl-6-methoxy-1,4-benzoquinone + S-Adenosyl-homocysteine + H+  (cytosol)
   Genes: pit:PIN17_A1649

8. S-Adenosyl-L-Methione:Demethylmenaquinone Methyltransferase, EC 2.1.1.163
   2dmmq7 + S-Adenosyl-L-methionine <=> mql7 + S-Adenosyl-homocysteine + H+  (cytosol)
   Genes: pit:PIN17_A1649

9. S-adenosyl-L-methione:demethylmenaquinol methyltransferase, EC 2.1.1.163
   Demethylmenaquinol + S-Adenosyl-L-methionine <=> Menaquinol + S-Adenosyl-homocysteine + H+  (cytosol)
   Genes: pit:PIN17_A1649

10. Menf, EC 5.4.4.2, 5.4.99.6
   Chorismate <=> Isochorismate  (cytosol)
   Genes: pit:PIN17_A1106

11. Sephchc Synthase, EC 2.2.1.9
   2-Oxoglutarate + Isochorismate + H+ => 2-Succinyl-5-enolpyruvyl-6-hydroxy-3-cyclohexene-1-carboxylate + CO2  (cytosol)
   Genes: tpi:TREPR_2540 or pit:PIN17_A1105

12. rxn03397_c, EC 2.1.1.201
   2-Octaprenyl-6-methoxy-1,4-benzoquinone + S-Adenosyl-L-methionine => 2-Octaprenyl-3-methyl-6-methoxy-1,4-benzoquinone + S-Adenosyl-homocysteine + H+  (cytosol)
   Genes: pit:PIN17_A1649

13. 4-Hydroxybenzoyl-CoA hydrolase, EC 3.1.2.23
   4-Hydroxybenzoyl-CoA + H2O => CoA + H+ + 4-Hydroxybenzoate  (cytosol)
   Genes: mlq:ASQ50_20260

14. All-Trans-Octaprenyl-Diphosphate:4-Hydroxybenzoate 3-Octaprenyltransferase, EC 2.5.1.-, 2.5.1.39
   4-Hydroxybenzoate + Farnesylfarnesylgeraniol => 3-Octaprenyl-4-hydroxybenzoate + PPi + H+  (cytosol)
   Genes: rpr:RP686

15. Polyisopentenylpyrolinate:4-hydroxybenzoate nonaprenyltransferase, EC 2.5.1.-, 2.5.1.39
   Polyprenyl diphosphate + 4-Hydroxybenzoate <=> 4-Hydroxy-3-polyprenylbenzoate + PPi + H+  (cytosol)
   Genes: rpr:RP686

Genes: tpi:TREPR_2540, pit:PIN17_A1105, pit:PIN17_A1104, pmz:HMPREF0659_A6052, pit:PIN17_A1106, pit:PIN17_A1649, rpr:RP686, mlq:ASQ50_20260, pit:PIN17_A1102, pit:PIN17_A1107, pit:PIN17_A1490

Subsystem: Ubiquinone and other terpenoid-quinone biosynthesis